Pentose phosphate pathway in an organism or community that the file does not name
Subsystem of CP012830 (sDiegoMart/coralme), a genome-scale metabolic model of an organism or community that the file does not name. It holds 10 reactions and 9 genes.
The model file names no subsystems; reactions are grouped by the subsystem or pathway that their identifiers have in BiGG, VMH, KEGG or MetaCyc, so a group may be only a fragment of its pathway.

1. Glucose 6 phosphate isomerase, EC 5.1.3.15, 5.3.1.9
   D-Glucose 6-phosphate ⇌ Beta D glucose 6 phosphate  (cytosol)
   Genes: G_PA14_62620 [AO353_14370]
   MetaNetX MNXR99909

2. Beta-D-Glucose-6-phosphate NADP+ 1-oxoreductase, EC 1.1.1.363, 1.1.1.49
   NADP+ + Beta D glucose 6 phosphate → H+ + NADPH + 6-phospho-D-glucono-1,5-lactone  (cytosol)
   Genes: G_PA14_23070 [AO353_03360]
   KEGG R02736; MetaNetX MNXR99903

3. 6-phosphogluconolactonase, EC 3.1.1.31
   H2O + 6-phospho-D-glucono-1,5-lactone → H+ + 6-Phospho-D-gluconate  (cytosol)
   Genes: G_PA14_23080 [AO353_03355]
   Rhea 12556, 12557; KEGG R02035; MetaNetX MNXR102539

4. 6-phosphogluconate dehydratase, EC 4.2.1.12
   6-Phospho-D-gluconate → H2O + 2-Dehydro-3-deoxy-D-gluconate 6-phosphate  (cytosol)
   Genes: G_PA14_22910 [AO353_03420]
   Rhea 17277, 17278; KEGG R02036; MetaNetX MNXR97898

5. 2-dehydro-3-deoxy-phosphogluconate aldolase, EC 4.1.2.14, 4.1.2.55, 4.1.3.42
   2-Dehydro-3-deoxy-D-gluconate 6-phosphate → Pyruvate + Glyceraldehyde 3-phosphate  (cytosol)
   Genes: G_PA14_23090 [AO353_03350]
   Rhea 17089, 17090; KEGG R05605; MetaNetX MNXR97897

6. Transaldolase, EC 2.2.1.2
   Glyceraldehyde 3-phosphate + Sedoheptulose 7-phosphate ⇌ D-Fructose 6-phosphate + D-Erythrose 4-phosphate  (cytosol)
   Genes: G_PA14_27960 [AO353_00310]
   Rhea 17053, 17054; KEGG R01827; MetaNetX MNXR104715

7. Transketolase, EC 2.2.1.1
   D-Erythrose 4-phosphate + D-Xylulose 5-phosphate ⇌ D-Fructose 6-phosphate + Glyceraldehyde 3-phosphate  (cytosol)
   Genes: G_PA14_07130 [AO353_07955]
   Rhea 27626, 27627; KEGG R01830; MetaNetX MNXR104869

8. Transketolase, EC 2.2.1.1
   Alpha-D-Ribose 5-phosphate + D-Xylulose 5-phosphate ⇌ Glyceraldehyde 3-phosphate + Sedoheptulose 7-phosphate  (cytosol)
   Genes: G_PA14_07130 [AO353_07955]
   MetaNetX MNXR104868

9. Ribose-5-phosphate isomerase, EC 5.3.1.6
   Alpha-D-Ribose 5-phosphate ⇌ D-Ribulose 5-phosphate  (cytosol)
   Genes: G_PA14_04310 [AO353_08490]
   MetaNetX MNXR104084

10. Ribulose 5-phosphate 3-epimerase, EC 5.1.3.1
   D-Ribulose 5-phosphate ⇌ D-Xylulose 5-phosphate  (cytosol)
   Genes: G_PA14_07910 [AO353_07240]
   Rhea 13677, 13678; KEGG R01529; MetaNetX MNXR104083

Genes: G_PA14_23090, G_PA14_22910, G_PA14_23070, G_PA14_62620, G_PA14_23080, G_PA14_07910, G_PA14_04310, G_PA14_27960, G_PA14_07130